# NAD Phosphorylation and Dephosphorylation (SMP0356995)

Organism: Neisseria meningitidis 053442
Category: Metabolite Pathway / Metabolic
Propagated by homology from SMP0002093

## Description
NAD kinase is required for converting NAD to NADP in various organisms such as groups of archaea, eubacteria and eukaryotes. For example, NAD kinase has shown its important role for the growth in Salmonella enterica and the importance in E.coli. NADP can be converted back to NAD via facilitation of alkaline phosphatase with water (hydroxylation).